Alternate Carbon and Nitrogen source, Amines and Polyamines Metabolism in an organism or community that the file does not name
Subsystem of SRR9206474.asm1 (Gibbons-Lab/2021_microbiome_course_data), a genome-scale metabolic model of an organism or community that the file does not name. It holds 5 reactions and 1 gene.
The model file names no subsystems; reactions are grouped by the subsystem or pathway that their identifiers have in BiGG, VMH, KEGG or MetaCyc, so a group may be only a fragment of its pathway.

1. CHOLINE-SULFATASE-RXN (CHOLSH), EC 3.1.6.6
   Choline sulfate + H2O -> Choline + H+ + Sulfate  (cytosol)
   Genes: k141_3008_23

2. Carnitine 3 dehydrogenase (CRNDH)
   L-Carnitine + NAD+ -> 3 dehydrocarnitine + H+ + NADH  (cytosol)

3. 3 oxoacid CoA transferase  Succinyl CoA dehydrocarnitine (OCOAT4)
   3 dehydrocarnitine + Succinyl-CoA -> 3 dehydrocarnitine coenzyme A + Succinate  (cytosol)

4. Glycine betaine CoA C acetyltransferase (GLYBACT1r)
   CoA + 3 dehydrocarnitine coenzyme A <-> Acetyl-CoA + Glycine betaine coenzyme A  (cytosol)

5. Glycine betaine CoA thioesterase (GLYBCOAT)
   Glycine betaine coenzyme A + H2O -> CoA + Glycine betaine + H+  (cytosol)